Cryptococcus_gattii_wm276_gca_000185945.ASM18594v1-O--164.20841096253662 (zoey-rw/soil_microbe_GEMs): genome-scale metabolic model of Cryptococcus gattii WM276
File Cryptococcus_gattii_wm276_gca_000185945.ASM18594v1-O--164.20841096253662.sbml.sbml in the GitHub repository zoey-rw/soil_microbe_GEMs.
Metabolic model of Cryptococcus_gattii_wm276_gca_000185945.ASM18594v1-O. This model was reconstructed with CarveMe for Fungi.

The model has 1098 reactions, 994 metabolites and 191 genes. Metabolites by compartment: cytosol 426, extracellular 201, mitochondrion 182, peroxisome 132, endoplasmic reticulum 49, nucleus 4.
The model file names no subsystems; reactions are grouped by the subsystem or pathway that their identifiers have in BiGG, VMH, KEGG or MetaCyc, so a group may be only a fragment of its pathway.

Subsystems (reactions, genes):
- Reactions with no subsystem: 311, 88
- Transport: 307, 1
- Exchange and demand reactions: 203, 0
- Fatty acid elongation: 22, 6
- Aminoacyl-tRNA biosynthesis: 19, 19
- Pyrimidine metabolism: 14, 6
- Glycine, serine and threonine metabolism: 12, 6
- Glycerophospholipid metabolism: 11, 8
- Purine metabolism: 11, 4
- Porphyrin and chlorophyll metabolism: 10, 10
- Glycolysis / Gluconeogenesis: 9, 8
- Pentose and glucuronate interconversions: 9, 8
- Citrate cycle (TCA cycle): 7, 5
- Alanine, aspartate and glutamate metabolism: 7, 4
- Pentose phosphate pathway: 7, 5
- Pyruvate metabolism: 6, 3
- Propanoate metabolism: 6, 0
- Ubiquinone and other terpenoid-quinone biosynthesis: 6, 4
- One carbon pool by folate: 6, 5
- Arginine and proline metabolism: 5, 2
- Valine, leucine and isoleucine degradation: 5, 4
- Fatty acid biosynthesis: 5, 2
- Pantothenate and CoA biosynthesis: 5, 4
- Fructose and mannose metabolism: 5, 4
- Fatty Acid Degradation: 4, 3
- Phenylpropanoid biosynthesis: 4, 1
- Butanoate metabolism: 4, 0
- Nitrogen metabolism: 4, 1
- Cysteine and methionine metabolism: 4, 3
- Phenylalanine metabolism: 3, 2
- Glycerolipid metabolism: 3, 4
- Carbon fixation in photosynthetic organisms: 3, 4
- Nicotinate and nicotinamide metabolism: 3, 0
- Galactose metabolism: 3, 0
- Furfural degradation: 2, 0
- Tyrosine metabolism: 2, 0
- Retinol metabolism: 2, 0
- Glyoxylate and dicarboxylate metabolism: 2, 1
- Amino sugar and nucleotide sugar metabolism: 2, 2
- Biotin metabolism: 2, 1
- Tryptophan metabolism: 2, 1
- Sphingolipid metabolism: 2, 2
- Thiamine metabolism: 2, 2
- Benzoate degradation: 2, 0
- (aminomethyl)phosphonate degradation: 2, 1
- Carotenoid biosynthesis: 2, 0
- ethylene glycol biosynthesis (engineered): 1, 1
- Methane metabolism: 1, 0
- mannitol degradation II: 1, 0
- L-leucine degradation III: 1, 0
- Toluene degradation: 1, 0
- Biosynthesis of unsaturated fatty acids: 1, 1
- Xylene degradation: 1, 0
- pyruvate fermentation to acetate and lactate I: 1, 1
- Carbon fixation pathways in prokaryotes: 1, 0
- glycine betaine biosynthesis IV (from glycine): 1, 0
- guaiacol biosynthesis: 1, 0
- Steroid biosynthesis: 1, 1
- gamma-glutamyl cycle: 1, 1
- Starch and sucrose metabolism: 1, 1
- N-Glycan biosynthesis: 1, 1
- ubiquinol-6 bypass biosynthesis (eukaryotic): 1, 0
- ophiobolin F biosynthesis: 1, 0
- beta-Alanine metabolism: 1, 0
- L-lysine degradation VI: 1, 0
- Lysine biosynthesis: 1, 1
- L-lysine degradation IX: 1, 0
- Riboflavin metabolism: 1, 0
- Inositol phosphate metabolism: 1, 1
- Lysine degradation: 1, 0
- 2-oxobutanoate degradation II: 1, 0
- Glutathione metabolism: 1, 1
- glutamate removal from folates: 1, 0
- Vitamin B6 metabolism: 1, 1
- Sulfur metabolism: 1, 0
- Aminobenzoate degradation: 1, 0
- formaldehyde assimilation I (serine pathway): 1, 0

Biomass reaction BIOMASS - artificial: 0.253 (1->3)-beta-D-glucan 1 g [cytosol] + 0.048 ash 1 g [cytosol] + 60 ATP(4-) [cytosol] + 0.01 chitin 1 g [cytosol] + 0.005 DNA 1 g [cytosol] + 0.1 glycogen 1 g [cytosol] + 60 water [cytosol] + 0.07 mannan 1 g [cytosol] + 0.04 phospholipid 1 g [cytosol] + 0.4 protein [cytosol] + 0.058 RNA 1 g [cytosol] + 0.001 sterol [endoplasmic reticulum] + 0.015 Trehalose 1 g [cytosol] + 0.0001 ferricytochrome c [cytosol] + 0.0001 ferrocytochrome c [cytosol] + 0.0001 retinoate [cytosol] + 0.0001 thiamine(+) triphosphate(4-) [cytosol] + 0.0001 riboflavin(1-) [cytosol] + 0.0001 biotinate [cytosol] + 0.0001 ubiquinone-6 [mitochondrion] + 0.0001 coenzyme A(4-) [cytosol] + 0.0001 (6S)-5,6,7,8-tetrahydrofolate [cytosol] => 60 ADP(3-) [cytosol] + biomass 1 gDCW [cytosol] + 60 H+ [cytosol] + 60 hydrogenphosphate [cytosol]